Lactobacillus taiwanensis strain 609r (Tjmoutinho/Lactobacillus): Alanine, aspartate and glutamate metabolism
Organism: Lactobacillus taiwanensis
9 reactions and 8 genes.
The model file names no subsystems; reactions are grouped by the subsystem or pathway that their identifiers have in BiGG, VMH, KEGG or MetaCyc, so a group may be only a fragment of its pathway.

- H2O + NADP + 4-Oxobutanoate -> NADPH + Succinate + 2 H+ in the cytosol. Succinate-semialdehyde:NADP+ oxidoreductase (EC 1.2.1.16, 1.2.1.79), encoded by 508451_._4_._peg_._2275.
- H2O + N-Acetyl-L-aspartate <-> Acetate + L-Aspartate in the cytosol. N-Acetyl-L-aspartate amidohydrolase (EC 3.5.1.15), encoded by 508451_._4_._peg_._1956.
- H2O + ATP + L-Aspartate + L-Glutamine -> PPi + AMP + L-Glutamate + 2 H+ + L-Asparagine in the cytosol. L-aspartate:L-glutamine amido-ligase (AMP-forming) (EC 6.3.5.4), encoded by 508451_._4_._peg_._2431.
- ATP + NH3 + L-Glutamate -> ADP + Phosphate + L-Glutamine + H+ in the cytosol. L-Glutamate:ammonia ligase (ADP-forming) (EC 6.3.1.2), encoded by 508451_._4_._peg_._31.
- H2O + L-Glutamine -> NH3 + L-Glutamate in the cytosol. L-Glutamine amidohydrolase (EC 3.5.1.2, 3.5.1.38, 6.3.5.4), encoded by 508451_._4_._peg_._675.
- 2-Oxoglutarate + L-Aspartate <-> L-Glutamate + Oxaloacetate in the cytosol. L-Aspartate:2-oxoglutarate aminotransferase (EC 2.6.1.1), encoded by 508451_._4_._peg_._1520.
- ATP + NH3 + L-Aspartate -> PPi + AMP + 2 H+ + L-Asparagine in the cytosol. L-Aspartate:ammonia ligase (AMP-forming) (EC 6.3.1.1, 6.3.5.4), encoded by 508451_._4_._peg_._2047.
- H2O + NAD + 4-Oxobutanoate -> NADH + Succinate + 2 H+ in the cytosol. Succinate-semialdehyde:NAD+ oxidoreductase (EC 1.2.1.16, 1.2.1.24), encoded by 508451_._4_._peg_._2275.
- H2O + 2 ATP + CO2 + NH3 <-> 2 ADP + Phosphate + 3 H+ + Carbamoylphosphate in the cytosol. Carbon-dioxide:ammonia ligase (ADP-forming,carbamate-phosphorylating) (EC 6.3.4.16, 6.3.4.16-), encoded by 508451_._4_._peg_._1279.